One subsystem of AGORA2 Escherichia coli 2860050, a genome-scale metabolic model of Escherichia coli 2860050, version 2.01: 15 reactions and 19 genes.

1. 3,4-Dihydroxy-2-butanone-4-phosphate synthase, EC 4.1.99.12
   D-ribulose 5-phosphate(2-) → 3,4-dihydroxy-2-butanone 4-phosphate + Formate + H+  (cytosol)
   Genes: 1116021.3.3461_6.peg

2. riboflavin synthase, EC 2.5.1.9
   4-(1-D-Ribitylamino)-5-aminouracil + 3,4-dihydroxy-2-butanone 4-phosphate → 6,7-Dimethyl-8-(1-D-ribityl)lumazine + 2 H2O + phosphate  (cytosol)
   Genes: 1116021.3.380_8.peg

3. riboflavin synthase, EC 2.5.1.9
   2 6,7-Dimethyl-8-(1-D-ribityl)lumazine → 4-(1-D-Ribitylamino)-5-aminouracil + Riboflavin  (cytosol)
   Genes: 1116021.3.1912_10.peg

4. Riboflavin Kinase, EC 2.7.1.26
   ATP + Riboflavin → ADP + FMN + H+  (cytosol)
   Genes: 1116021.3.17_19_17.peg

5. Acid Phosphatase (FMN), EC 3.1.3.2
   FMN + H2O → phosphate + Riboflavin  (cytosol)
   Genes: WP_000114234.1 or WP_000985541.1

6. FMN Adenylyltransferase, EC 2.7.7.2
   ATP + FMN + H+ → FAD + Diphosphate  (cytosol)
   Genes: 1116021.3.17_19_17.peg

7. FMN reductase, EC 1.5.1.29
   FMN + H+ + NADH → Reduced FMN + NAD+  (cytosol)
   Genes: EC2860050_RS05015 or WP_001028095.1

8. diaminohydroxyphosphoribosylaminopryrimidine deaminase (25drapp), EC 3.5.4.26
   2,5-Diamino-6-(ribosylamino)-4-(3H)-pyrimidinone 5-phosphate + H2O + H+ → 5-Amino-6-(5-phosphoribosylamino)uracil + Ammonium  (cytosol)
   Genes: 1116021.3.379_2_5.peg

9. 5-amino-6-(5-phosphoribosylamino)uracil reductase, EC 1.1.1.193
   5-Amino-6-(5-phosphoribosylamino)uracil + H+ + NADPH → 5-Amino-6-(5-phosphoribitylamino)uracil + NADP+  (cytosol)
   Genes: 1116021.3.379_2_5.peg

10. pyrimidine phosphatase, EC 3.1.3.-
   5-Amino-6-(5-phosphoribitylamino)uracil + H2O → 4-(1-D-Ribitylamino)-5-aminouracil + phosphate  (cytosol)

11. Ferroxidase, EC 1.16.3.1
   4 Fe2+ + 4 H+ + O2 → 4 Fe3+ + 2 H2O  (cytosol)
   Genes: EC2860050_RS04300

12. GTP cyclohydrolase II, EC 3.5.4.25
   GTP + 3 H2O → 2,5-Diamino-6-hydroxy-4-(5-phosphoribosylamino)-pyrimidine + Formate + 2 H+ + Diphosphate  (cytosol)
   Genes: 1116021.3.1463.peg

13. diaminohydroxyphosphoribosylaminopyrimidine deaminase, EC 3.5.4.26
   2,5-Diamino-6-hydroxy-4-(5-phosphoribosylamino)-pyrimidine + H2O + H+ → 5-Amino-6-(5-phosphoribosylamino)uracil + Ammonium  (cytosol)
   Genes: (EC2860050_RS01895 and EC2860050_RS01895) or (EC2860050_RS16195 or WP_001295158.1)

14. GTP diphosphokinase, EC 2.7.6.5
   ATP + GTP → AMP + Guanosine 3-diphosphate 5-triphosphate + H+  (cytosol)
   Genes: EC2860050_RS15615 or EC2860050_RS20525 or WP_000226815.1

15. 5-Nucleotidase (dTMP), EC 3.1.3.35, 3.1.3.5, 3.1.3.89
   H2O + NMN → phosphate + N-Ribosylnicotinamide  (cytosol)
   Genes: EC2860050_RS02245 or EC2860050_RS22730

Subsystem: Vitamin B2 metabolism